Path2Models BMID000000141884: Lysine degradation
Organism: Mycobacterium paratuberculosis (strain ATCC BAA-968 / K-10)
9 reactions and 53 genes.
The model assigns no subsystems; reactions are grouped by the KEGG pathway of their KEGG reaction, so a group may be only a fragment of its pathway. Arrows are two-way because the pipeline did not curate directions.

- H2O + crotonoyl-CoA(4-) ⇌ (S)-3-hydroxybutanoyl-CoA(4-) in the intracellular. (S)-3-Hydroxybutanoyl-CoA hydro-lyase (EC 4.2.1.-, 4.2.1.116, 4.2.1.17, 4.2.1.55), encoded by MAP0249c or MAP0516c or MAP0549c or MAP0576 or MAP0790 or MAP0840 or MAP0909c or MAP1017c or MAP1018c or MAP1197 or MAP2306 or MAP2639 or MAP2800 or MAP2904 or MAP3087c or MAP3658 or MAP3949c or MAP4102c or MAP4134 or MAP4136. KEGG R03026.
- H(+) + NADH(2-) + acetoacetyl-CoA(4-) ⇌ (S)-3-hydroxybutanoyl-CoA(4-) + NAD(+) in the intracellular. (S)-3-Hydroxybutanoyl-CoA:NAD+ oxidoreductase (EC 1.1.1.157, 1.1.1.211, 1.1.1.35), encoded by MAP0790 or MAP3962. KEGG R01975.
- H2O + NAD(+) + 4-trimethylammoniobutanal ⇌ 2 H(+) + NADH(2-) + 4-(trimethylammonio)butanoate in the intracellular. 4-Trimethylammoniobutanal:NAD+ 1-oxidoreductase (EC 1.2.1.3, 1.2.1.47), encoded by MAP0602 or MAP1658 or MAP2084 or MAP3413 or MAP3513 or MAP3566 or MAP3662c or MAP3952. KEGG R03283.
- H(+) + NADH(2-) + crotonoyl-CoA(4-) ⇌ butanoyl-CoA + NAD(+) in the intracellular. Butanoyl-CoA:(acceptor) 2,3-oxidoreductase (EC 1.3.1.44, 1.3.8.1, 1.3.99.2), encoded by MAP0723 or MAP0913c or MAP1713 or MAP2101 or MAP3189 or MAP3539c or MAP3570c or MAP3669 or MAP3877c. KEGG R01171.
- CoA + acetoacetyl-CoA(4-) ⇌ 2 acetyl-CoA(4-) in the intracellular. Acetyl-CoA:acetyl-CoA C-acetyltransferase (EC 2.3.1.16, 2.3.1.9), encoded by MAP0510 or MAP0521c or MAP0542c or MAP0789 or MAP0898 or MAP1021c or MAP1577 or MAP1714 or MAP2407c or MAP2436c or MAP3693. KEGG R00238.
- 2 H2O + Protein N6,N6,N6-trimethyl-L-lysine ⇌ N(6),N(6),N(6)-trimethyl-L-lysine + 2 protein polypeptide chain in the intracellular. R04313 (EC 3.4.-.-), encoded by MAP1096. KEGG R04313.
- H(+) + L-lysinium(1+) ⇌ CO(2) + cadaverine in the intracellular. L-lysine carboxy-lyase (cadaverine-forming) (EC 4.1.1.18), encoded by MAP2144. KEGG R00462.
- CO(2) + crotonoyl-CoA(4-) + a reduced electron-transfer flavoprotein ⇌ Electron-transferring flavoprotein + glutaryl-CoA(5-) in the intracellular. Glutaryl-CoA:(acceptor) 2,3-oxidoreductase (decarboxylating) (EC 1.3.8.6, 1.3.99.7), encoded by MAP3878c. KEGG R02488.
- dihydrolipoylprotein + glutaryl-CoA(5-) ⇌ CoA + [Dihydrolipoyllysine-residue succinyltransferase] S-glutaryldihydrolipoyllysine in the intracellular. Glutaryl-CoA:dihydrolipoamide S-succinyltransferase (EC 2.3.1.61), encoded by MAP1956. KEGG R02571.